Transport, Outer Membrane Porin in Klebsiella pneumoniae subsp. pneumoniae MGH 78578
Subsystem of model (mjenior/Klebsiella_2021), a genome-scale metabolic model of Klebsiella pneumoniae subsp. pneumoniae MGH 78578. It holds 28 reactions and 6 genes.
The model file names no subsystems; reactions are grouped by the subsystem or pathway that their identifiers have in BiGG, VMH, KEGG or MetaCyc, so a group may be only a fragment of its pathway.

- Acetate [periplasm] -> Acetate [extracellular space]. Acetate transport via diffusion (extracellular to periplasm), encoded by phoE [KPN_00282] or ompC [KPN_02636] or KPN_02430 or ompF [KPN_00956] or ompN [KPN_01445].
- L-Alanine [extracellular space] -> L-Alanine [periplasm]. L-alanine transport via diffusion (extracellular to periplasm), encoded by phoE [KPN_00282] or ompC [KPN_02636] or KPN_02430 or ompF [KPN_00956] or ompN [KPN_01445].
- Adenine [extracellular space] <-> Adenine [periplasm]. Adenine transport via diffusion (extracellular to periplasm), encoded by phoE [KPN_00282] or ompC [KPN_02636] or KPN_02430 or ompF [KPN_00956] or ompN [KPN_01445].
- L-Arginine [extracellular space] -> L-Arginine [periplasm]. L-arginine transport via diffusion (extracellular to periplasm), encoded by phoE [KPN_00282] or ompC [KPN_02636] or KPN_02430 or ompF [KPN_00956] or ompN [KPN_01445].
- L-Aspartate [extracellular space] -> L-Aspartate [periplasm]. L-aspartate transport via diffusion (extracellular to periplasm), encoded by phoE [KPN_00282] or ompC [KPN_02636] or KPN_02430 or ompF [KPN_00956] or ompN [KPN_01445].
- CO2 [periplasm] -> CO2 [extracellular space]. CO2 transport via diffusion (extracellular to periplasm), encoded by phoE [KPN_00282] or ompC [KPN_02636] or KPN_02430 or ompF [KPN_00956] or ompN [KPN_01445].
- L-Cysteine [extracellular space] -> L-Cysteine [periplasm]. L-cysteine transport via diffusion (extracellular to periplasm), encoded by phoE [KPN_00282] or ompC [KPN_02636] or KPN_02430 or ompF [KPN_00956] or ompN [KPN_01445].
- Glycine [extracellular space] -> Glycine [periplasm]. Glycine transport via diffusion (extracellular to periplasm), encoded by phoE [KPN_00282] or ompC [KPN_02636] or KPN_02430 or ompF [KPN_00956] or ompN [KPN_01445].
- L-Glutamate [extracellular space] <-> L-Glutamate [periplasm]. L-glutamate transport via diffusion (extracellular to periplasm), encoded by phoE [KPN_00282] or ompC [KPN_02636] or KPN_02430 or ompF [KPN_00956] or ompN [KPN_01445].
- Hydrogen [periplasm] -> Hydrogen [extracellular space]. Hydrogen transport via diffusion (extracellular to periplasm), encoded by phoE [KPN_00282] or ompC [KPN_02636] or KPN_02430 or ompF [KPN_00956] or ompN [KPN_01445].
- H+ [extracellular space] <-> H+ [periplasm]. Proton transport via diffusion (extracellular to periplasm), encoded by phoE [KPN_00282] or ompC [KPN_02636] or KPN_02430 or ompF [KPN_00956] or ompN [KPN_01445].
- L-Isoleucine [extracellular space] -> L-Isoleucine [periplasm]. L-isoleucine transport via diffusion (extracellular to periplasm), encoded by phoE [KPN_00282] or ompC [KPN_02636] or KPN_02430 or ompF [KPN_00956] or ompN [KPN_01445].
- L-Histidine [extracellular space] -> L-Histidine [periplasm]. L-histidine transport via diffusion (extracellular to periplasm), encoded by phoE [KPN_00282] or ompC [KPN_02636] or KPN_02430 or ompF [KPN_00956] or ompN [KPN_01445].
- L-Lysine [extracellular space] -> L-Lysine [periplasm]. L-lysine transport via diffusion (extracellular to periplasm), encoded by phoE [KPN_00282] or ompC [KPN_02636] or KPN_02430 or ompF [KPN_00956] or ompN [KPN_01445].
- L-Methionine [extracellular space] -> L-Methionine [periplasm]. L-methionine transport via diffusion (extracellular to periplasm), encoded by phoE [KPN_00282] or ompC [KPN_02636] or KPN_02430 or ompF [KPN_00956] or ompN [KPN_01445].
- L-Leucine [extracellular space] -> L-Leucine [periplasm]. L-leucine transport via diffusion (extracellular to periplasm), encoded by phoE [KPN_00282] or ompC [KPN_02636] or KPN_02430 or ompF [KPN_00956] or ompN [KPN_01445].
- Ammonium [periplasm] -> Ammonium [extracellular space]. Ammonia transport via diffusion (extracellular to periplasm), encoded by phoE [KPN_00282] or ompC [KPN_02636] or KPN_02430 or ompF [KPN_00956] or ompN [KPN_01445] or KPN_SPONT.
- O2 [extracellular space] -> O2 [periplasm]. Oxygen transport via diffusion (extracellular to periplasm), encoded by phoE [KPN_00282] or ompC [KPN_02636] or KPN_02430 or ompF [KPN_00956] or ompN [KPN_01445].
- L-Phenylalanine [extracellular space] -> L-Phenylalanine [periplasm]. L-phenylalanine transport via diffusion (extracellular to periplasm), encoded by phoE [KPN_00282] or ompC [KPN_02636] or KPN_02430 or ompF [KPN_00956] or ompN [KPN_01445].
- Phosphate [extracellular space] -> Phosphate [periplasm]. Phosphate transport via diffusion (extracellular to periplasm), encoded by phoE [KPN_00282] or ompC [KPN_02636] or KPN_02430 or ompF [KPN_00956] or ompN [KPN_01445].
- L-Serine [extracellular space] -> L-Serine [periplasm]. L-serine transport via diffusion (extracellular to periplasm), encoded by phoE [KPN_00282] or ompC [KPN_02636] or KPN_02430 or ompF [KPN_00956] or ompN [KPN_01445].
- Thymidine C10H14N2O5 [extracellular space] -> Thymidine C10H14N2O5 [periplasm]. Thymidine transport via diffusion (extracellular to periplasm), encoded by phoE [KPN_00282] or ompC [KPN_02636] or KPN_02430 or ompF [KPN_00956] or ompN [KPN_01445].
- Thymine C5H6N2O2 [periplasm] -> Thymine C5H6N2O2 [extracellular space]. Thymine transport via diffusion (extracellular to periplasm), encoded by phoE [KPN_00282] or ompC [KPN_02636] or KPN_02430 or ompF [KPN_00956] or ompN [KPN_01445].
- L-Tryptophan [extracellular space] -> L-Tryptophan [periplasm]. L-tryptophan transport via diffusion (extracellular to periplasm), encoded by phoE [KPN_00282] or ompC [KPN_02636] or KPN_02430 or ompF [KPN_00956] or ompN [KPN_01445].
- L-Tyrosine [extracellular space] -> L-Tyrosine [periplasm]. L-tyrosine transport via diffusion (extracellular to periplasm), encoded by phoE [KPN_00282] or ompC [KPN_02636] or KPN_02430 or ompF [KPN_00956] or ompN [KPN_01445].
- Uracil [periplasm] -> Uracil [extracellular space]. Uracil transport via diffusion (extracellular to periplasm), encoded by phoE [KPN_00282] or ompC [KPN_02636] or KPN_02430 or ompF [KPN_00956] or ompN [KPN_01445].
- L-Valine [extracellular space] -> L-Valine [periplasm]. L-valine transport via diffusion (extracellular to periplasm), encoded by phoE [KPN_00282] or ompC [KPN_02636] or KPN_02430 or ompF [KPN_00956] or ompN [KPN_01445].
- L-Proline [extracellular space] -> L-Proline [periplasm]. L-proline transport via diffusion (extracellular to periplasm), encoded by phoE [KPN_00282] or ompC [KPN_02636] or KPN_02430 or ompF [KPN_00956] or ompN [KPN_01445].